Pyruvate metabolism in Escherichia coli 75
Subsystem of AGORA2 Escherichia coli 75, a genome-scale metabolic model of Escherichia coli 75, version 2.01. It holds 33 reactions and 66 genes.

1. L-Citramalyl-CoA hydro-lyase
   (3S)-citramalyl-CoA(5-) ⇌ H2O + itaconyl-CoA(5-)  (cytosol)
   Genes: EC75_RS09865

2. aldehyde dehydrogenase (aminoacetaldehyde, nad[c]), EC 1.2.1.3
   Aminoacetaldehyde + H2O + NAD+ ⇌ Glycine + 2 H+ + NADH  (cytosol)
   Genes: WP_000153502.1 or WP_000138633.1 or WP_000183980.1 or WP_001075725.1

3. (R)-Acetoin racemase
   (R)-Acetoin ⇌ (S)-Acetoin  (cytosol)
   Genes: EC75_RS09015 or WP_000816280.1

4. 2-Oxogluterate synthase, EC 1.2.4.2, 1.8.1.4, 2.3.1.61
   CO2 + NADH + Succinyl-CoA → 2-Oxoglutarate + CoA + NAD+  (cytosol)
   Genes: EC75_RS05055 or EC75_RS05060

5. alcohol dehydrogenase (glycerol), EC 1.1.1.1
   D-Glyceraldehyde + H+ + NADH ⇌ Glycerol + NAD+  (cytosol)
   Genes: WP_001058802.1 or EC75_RS23705 or EC75_RS03230 or EC75_RS17420 or EC75_RS21460 or EC75_RS07490 or EC75_RS02950 or WP_000741518.1

6. Lactaldehyde Dehydrogenase, EC 1.2.1.22
   H2O + (S)-lactaldehyde + NAD+ → 2 H+ + L-lactate + NADH  (cytosol)
   Genes: EC75_RS21455 or EC75_RS08220

7. S lactate acetaldehyde lyase formate forming
   L-lactate → Acetaldehyde + Formate  (cytosol)
   Genes: EC75_RS19350

8. acetaldehyde dehydrogenase (acetylating), EC 1.2.1.10
   Acetaldehyde + CoA + NAD+ ⇌ Acetyl-CoA + H+ + NADH  (cytosol)
   Genes: EC75_RS07490 or EC75_RS14470 or WP_000044314.1

9. Acetyl-CoA:carbon-dioxide ligase (ADP-forming), EC 6.4.1.2
   Acetyl-CoA + Carboxybiotin-carboxyl-carrier protein → Holocarboxylase (biotin covalent bound to Lys residue of apoC) + Malonyl-CoA  (cytosol)
   Genes: EC75_RS20345 and EC75_RS15055

10. Pyruvate-flavodoxin oxidoreductase (EC 1.2.7.-), EC 1.2.7.1
   Acetyl-CoA + CO2 + Reduced ferredoxin ⇌ CoA + Oxidized ferredoxin + H+ + Pyruvate  (cytosol)
   Genes: EC75_RS08045

11. 2-aceto-2-hydroxybutanoate synthase, EC 2.2.1.6
   2-Oxobutanoate + H+ + Pyruvate → (S)-2-Aceto-2-hydroxybutanoate + CO2  (cytosol)
   Genes: WP_001387298.1

12. 4-hydroxy-2-oxohexanoate pyruvate-lyase (propanal-forming)
   Propanal + Pyruvate ⇌ 4-Hydroxy-2-oxohexanoate  (cytosol)
   Genes: EC75_RS03355 or WP_001013499.1

13. D-Lactate Dehydrogenase, EC 1.1.1.28
   D-lactate + NAD+ ⇌ H+ + NADH + Pyruvate  (cytosol)
   Genes: (EC75_RS08060 or EC75_RS15950) or (EC75_RS08060 or EC75_RS15950)

14. pyruvate formate lyase, EC 2.3.1.54
   CoA + Pyruvate → Acetyl-CoA + Formate  (cytosol)
   Genes: (EC75_RS24505 or EC75_RS18800 or EC75_RS13005 or EC75_RS05535) or (EC75_RS05540 or EC75_RS18795 or EC75_RS05930)

15. phosphotransacetylase, EC 2.3.1.8
   Acetyl-CoA + phosphate ⇌ Acetyl phosphate + CoA  (cytosol)
   Genes: EC75_RS15145 or WP_000086722.1

16. acetate kinase, EC 2.7.2.1
   Acetate + ATP ⇌ Acetyl phosphate + ADP  (cytosol)
   Genes: (WP_000095707.1 or EC75_RS13010 or EC75_RS15150) or (EC75_RS13010 or WP_001295545.1)

17. acylphosphatase (2), EC 3.6.1.7
   Acetyl phosphate + H2O → Acetate + H+ + phosphate  (cytosol)
   Genes: EC75_RS06275

18. Pyrophosphate:acetate phosphotransferase
   Acetate + Diphosphate → Acetyl phosphate + phosphate  (cytosol)
   Genes: EC75_RS04150 or EC75_RS03220 or WP_000855378.1

19. Formate-hydrogen lyase, EC 1.2.1.2, 1.12.1.2
   Formate + H+ → CO2 + Hydrogen  (cytosol)

20. pyruvate oxidase, EC 1.2.2.2
   H2O + Pyruvate + Ubiquinone-8 → Acetate + CO2 + Ubiquinol-8  (cytosol)
   Genes: EC75_RS05770

21. L-Lactate dehydrogenase, irreversible
   2 Ferricytochrome c + L-lactate → 2 Ferrocytochrome C + 2 H+ + Pyruvate  (cytosol)
   Genes: EC75_RS10295

22. L-Lactate dehydrogenase (ubiquinone), EC 1.1.2.3
   L-lactate + Ubiquinone-8 → Pyruvate + Ubiquinol-8  (cytosol)
   Genes: EC75_RS10295

23. L-Lactate dehydrogenase (menaquinone), EC 1.1.2.3
   L-lactate + Menaquinone 8 → Menaquinol 8 + Pyruvate  (cytosol)
   Genes: EC75_RS10295

24. Lactaldehyde reductase (glycolaldehyde)
   glycolaldehyde + H+ + NADH ⇌ 1,2-Ethanediol + NAD+  (cytosol)
   Genes: WP_000013588.1 or EC75_RS11410

25. Malic Enzyme (NADP), EC 1.1.1.40
   L-malate + NADP+ → CO2 + NADPH + Pyruvate  (cytosol)
   Genes: WP_000342655.1 or EC75_RS14430

26. Dihydroxyacetone phosphotransferase, EC 2.7.1.121
   glycerone + Phosphoenolpyruvate → Dihydroxyacetone phosphate + Pyruvate  (cytosol)
   Genes: EC75_RS07280 or EC75_RS07280 or EC75_RS07280 or EC75_RS07285 or EC75_RS07280 or EC75_RS07290

27. Methylglyoxal Synthase, EC 4.2.3.3
   Dihydroxyacetone phosphate → methylglyoxal + phosphate  (cytosol)
   Genes: EC75_RS06250 or WP_000424181.1

28. Lactoylglutathione Lyase, EC 4.4.1.5
   Reduced glutathione + methylglyoxal → (R)-S-lactoylglutathionate(1-)  (cytosol)
   Genes: WP_001237796.1 or EC75_RS02245

29. Hydroxyacylglutathione Hydrolase, EC 3.1.2.6
   H2O + (R)-S-lactoylglutathionate(1-) → Reduced glutathione + H+ + D-lactate  (cytosol)
   Genes: WP_001052715.1 or EC75_RS00375

30. D-Lactate dehydrogenase irreversible, EC 1.1.2.4, 1.1.2.5
   2 Ferricytochrome c + D-lactate → 2 Ferrocytochrome C + 2 H+ + Pyruvate  (cytosol)
   Genes: EC75_RS15950 or EC75_RS08060

31. D-lactate dehydrogenase, EC 1.1.2.4
   D-lactate + Ubiquinone-8 → Pyruvate + Ubiquinol-8  (cytosol)
   Genes: EC75_RS15950 or EC75_RS08060

32. phosphoenolpyruvate carboxylase, EC 4.1.1.31
   CO2 + H2O + Phosphoenolpyruvate → H+ + Oxaloacetate + phosphate  (cytosol)
   Genes: WP_001005586.1 or EC75_RS18780

33. Pyrophosphate:oxaloacetate carboxy-lyase (transphosphorylating)
   Oxaloacetate + Diphosphate → CO2 + Phosphoenolpyruvate + phosphate  (cytosol)
   Genes: WP_000122080.1 or EC75_RS12005

Genes: EC75_RS09865, WP_000153502.1, WP_000138633.1, WP_000183980.1, WP_001075725.1, EC75_RS07490, EC75_RS14470, WP_000044314.1, EC75_RS20345, EC75_RS15055, WP_001387298.1, WP_000095707.1, EC75_RS13010, EC75_RS15150, WP_001295545.1, EC75_RS09015, WP_000816280.1, EC75_RS06275, EC75_RS05055, EC75_RS05060, WP_001058802.1, EC75_RS23705, EC75_RS03230, EC75_RS17420, EC75_RS21460, EC75_RS02950, WP_000741518.1, EC75_RS07280, EC75_RS07285, EC75_RS07290, EC75_RS15950, EC75_RS08060, WP_001052715.1, EC75_RS00375, EC75_RS03355, WP_001013499.1, EC75_RS19350, EC75_RS21455, EC75_RS08220, WP_000013588.1, EC75_RS11410, WP_001237796.1, EC75_RS02245, EC75_RS10295, WP_000342655.1, EC75_RS14430, EC75_RS06250, WP_000424181.1, EC75_RS24505, EC75_RS18800, EC75_RS13005, EC75_RS05535, EC75_RS05540, EC75_RS18795, EC75_RS05930, EC75_RS08045, EC75_RS05770, WP_001005586.1, EC75_RS18780, EC75_RS04150, EC75_RS03220, WP_000855378.1, WP_000122080.1, EC75_RS12005, EC75_RS15145, WP_000086722.1